One subsystem of AGORA2 Clostridium botulinum F str Langeland, a genome-scale metabolic model of Clostridium botulinum F str Langeland, version 2.01: 6 reactions and 7 genes.

reaction | equation | compartment | EC | gene rule | PMID
Dihydrouracil Dehydrogenase (NADP) (5,6-dihydro-fluorouracil) | 5,6-Dihydro-5-fluorouracil + NADP+ <=> 5-Fluorouracil + H+ + NADPH | cytosol | - | 441772.13.2784_36.peg | -
Chloramphenicol Microbiota nitroreduction | Chloramphenicol + H+ + NADPH <=> H2O + NADP+ + Nitrosochloramphenicol | cytosol | - | 441772.13.866.peg or 441772.13.885.peg | -
Clonazepam Microbiota nitroreduction | Clonazepam + 3 H+ + 3 NADPH <=> 7-Aminoclonazepam + 2 H2O + 3 NADP+ | cytosol | - | 441772.13.866.peg or 441772.13.885.peg | -
Cytidine Deaminase (Gemcitabine) | Gemcitabine + H2O + H+ => 2,2-Difluorodeoxyuridine + Ammonium | cytosol | - | 441772.13.256.peg or 441772.13.2918.peg or 441772.13.3422.peg | -
Cytosine Deaminase (5-Fluorocytosine) | 5-Fluorocytosine + H2O + H+ => 5-Fluorouracil + Ammonium | cytosol | - | 441772.13.2039.peg | -
Nitrazepam Microbiota nitroreduction | 3 H+ + 3 NADPH + Nitrazepam, Benzalin, Neozepam <=> 7-Amino Nitrozepam + 2 H2O + 3 NADP+ | cytosol | - | 441772.13.866.peg or 441772.13.885.peg | -

Genes: 441772.13.2784_36.peg, 441772.13.866.peg, 441772.13.885.peg, 441772.13.256.peg, 441772.13.2918.peg, 441772.13.3422.peg, 441772.13.2039.peg

Subsystem: Drug metabolism